One subsystem of Path2Models BMID000000141442, a genome-scale metabolic model of Mycobacterium vanbaalenii (strain DSM 7251 / PYR-1): 1 reaction and 1 gene.
The model assigns no subsystems; reactions are grouped by the KEGG pathway of their KEGG reaction, so a group may be only a fragment of its pathway. Arrows are two-way because the pipeline did not curate directions.

1. R07940, EC 2.3.1.5
   1,7-dimethylxanthine <=> 5-acetamido-6-formamido-3-methyluracil  (intracellular)
   Genes: Mvan_0235
   KEGG R07940

Subsystem: Caffeine metabolism